Generated by homology with MetaCyc database (JunGeng/Microbiota-D3): pentose phosphate pathway (non-oxidative branch)
Organism: Haemophilus parainfluenzae ATCC 33392
5 reactions and 4 genes.

1. transketolase;D-fructose 6-phosphate:D-glyceraldehyde-3-phosphate glycolaldehydetransferase, EC 2.2.1.1
   D-erythrose 4-phosphate + D-xylulose 5-phosphate ⇌ beta-D-fructofuranose 6-phosphate + D-glyceraldehyde 3-phosphate  (system)
   Genes: tkt [WP_005695410.1]

2. transaldolase, EC 2.2.1.2
   Sedoheptulose7-phosphate + D-glyceraldehyde 3-phosphate ⇌ D-erythrose 4-phosphate + beta-D-fructofuranose 6-phosphate  (system)
   Genes: tal [WP_005694697.1]

3. transketolase;sedoheptulose-7-phosphate:D-glyceraldehyde-3-phosphate glycoaldehyde transferase, EC 2.2.1.1
   Sedoheptulose7-phosphate + D-glyceraldehyde 3-phosphate ⇌ ribose-5-phosphate + D-xylulose 5-phosphate  (system)
   Genes: tkt [WP_005695410.1]

4. ribose-5-phosphate isomerase;ribose-5-phosphate isomerase A;ribose 5-phosphate isomerase, EC 5.3.1.6
   ribose-5-phosphate ⇌ D-ribulose 5-phosphate  (system)
   Genes: rpiA [WP_005695032.1]

5. ribulose-phosphate 3-epimerase;ribulose phosphate 3-epimerase;pentose-5-phosphate 3-epimerase, EC 5.1.3.1
   D-ribulose 5-phosphate ⇌ D-xylulose 5-phosphate  (system)
   Genes: rpe [WP_005694798.1]

Genes: tkt, rpe, rpiA, tal